theophylline degradation in an organism or community that the file does not name
Subsystem of Andres (Talon-Jost/SynCom), a genome-scale metabolic model of an organism or community that the file does not name. It holds 8 reactions and 2 genes.

reaction | equation | compartment | EC | gene rule | PMID
rxn01298_c0: Hypoxanthine:oxygen oxidoreductase | H2O + O2 + HYXN => H2O2 + XAN | cytosol | 1.17.3.2, 1.1.3.22 | gnl_DSMZ_unitig_0_quiver_consensus_2062986_2060719 and gnl_DSMZ_unitig_0_quiver_consensus_2064490_2063039 | -
rxn01524_c0: Xanthine:oxygen oxidoreductase | H2O + O2 + XAN => H2O2 + Urate | cytosol | 1.17.3.2, 1.1.3.22 | gnl_DSMZ_unitig_0_quiver_consensus_2062986_2060719 and gnl_DSMZ_unitig_0_quiver_consensus_2064490_2063039 | -
rxn07732_c0: 1-methylxanthine:oxygen oxidoreductase | H2O + O2 + 1-Methylxanthine => H2O2 + 1-Methyluric acid | cytosol | 1.17.3.2, 1.1.3.22 | gnl_DSMZ_unitig_0_quiver_consensus_2062986_2060719 and gnl_DSMZ_unitig_0_quiver_consensus_2064490_2063039 | -
rxn07767_c0: 1,7-dimethylxanthine:oxygen oxidoreductase | H2O + O2 + Paraxanthine => H2O2 + 1,7-Dimethyluric acid | cytosol | 1.17.3.2, 1.1.3.22 | gnl_DSMZ_unitig_0_quiver_consensus_2062986_2060719 and gnl_DSMZ_unitig_0_quiver_consensus_2064490_2063039 | -
rxn07768_c0: 3,7-dimethylxanthine:oxygen oxidoreductase | H2O + O2 + Theobromine => H2O2 + 3,7-Dimethyluric acid | cytosol | 1.17.3.2, 1.1.3.22 | gnl_DSMZ_unitig_0_quiver_consensus_2062986_2060719 and gnl_DSMZ_unitig_0_quiver_consensus_2064490_2063039 | -
rxn07769_c0: 7-methylxanthine:oxygen oxidoreductase | H2O + O2 + 7-Methylxanthine => H2O2 + 7-Methyluric acid | cytosol | 1.17.3.2, 1.1.3.22 | gnl_DSMZ_unitig_0_quiver_consensus_2062986_2060719 and gnl_DSMZ_unitig_0_quiver_consensus_2064490_2063039 | -
rxn11763_c0: 6-mercaptopurin:oxygen oxidoreductase | 2 H2O + 2 O2 + Mercaptopurine => 2 H2O2 + 6-Thiourate | cytosol | 1.17.3.2, 1.1.3.22 | gnl_DSMZ_unitig_0_quiver_consensus_2062986_2060719 and gnl_DSMZ_unitig_0_quiver_consensus_2064490_2063039 | -
rxn14394_c0: 4-imidazolone-5-propanoate:oxygen oxidoreductase | H2O + H+ + O2 + 4-Imidazolone-5-propanoate => H2O2 + Hydantoin-propionate | cytosol | 1.17.3.2, 1.1.3.22 | gnl_DSMZ_unitig_0_quiver_consensus_2062986_2060719 and gnl_DSMZ_unitig_0_quiver_consensus_2064490_2063039 | -